Cardiolipin Biosynthesis CL(i-14:0/17:0/i-20:0/i-21:0) (SMP0237571, PW239317)

Organism: Homo sapiens
Category: Metabolite Pathway / Metabolic

Description
Cardiolipin (CL) is an important component of the inner mitochondrial membrane where it constitutes about 20% of the total lipid composition. It is essential for the optimal function of numerous enzymes that are involved in mitochondrial energy metabolism (Wikipedia). Cardiolipin biosynthesis occurs mainly in the mitochondria, but there also exists an alternative synthesis route for CDP-diacylglycerol that takes place in the endoplasmic reticulum. This second route may supplement this pathway. All membrane-localized enzymes are coloured dark green in the image. First, dihydroxyacetone phosphate (or glycerone phosphate) from glycolysis is used by the cytosolic enzyme glycerol-3-phosphate dehydrogenase [NAD(+)] to synthesize sn-glycerol 3-phosphate. Second, the mitochondrial outer membrane enzyme glycerol-3-phosphate acyltransferase esterifies an acyl-group to the sn-1 position of sn-glycerol 3-phosphate to form 1-acyl-sn-glycerol 3-phosphate (lysophosphatidic acid or LPA). Third, the enzyme 1-acyl-sn-glycerol-3-phosphate acyltransferase converts LPA into phosphatidic acid (PA or 1,2-diacyl-sn-glycerol 3-phosphate) by esterifying an acyl-group to the sn-2 position of the glycerol backbone. PA is then transferred to the inner mitochondrial membrane to continue cardiolipin synthesis. Fourth, magnesium-dependent phosphatidate cytidylyltransferase catalyzes the conversion of PA into CDP-diacylglycerol. Fifth, CDP-diacylglycerol--glycerol-3-phosphate 3-phosphatidyltransferase synthesizes phosphatidylglycerophosphate (PGP). Sixth, phosphatidylglycerophosphatase and protein-tyrosine phosphatase dephosphorylates PGP to form phosphatidylglycerol (PG). Last, cardiolipin synthase catalyzes the synthesis of cardiolipin by transferring a phosphatidyl group from a second CDP-diacylglycerol to PG. It requires a divalent metal cation cofactor.

Reactions among these elements
1. Dihydroxyacetone phosphate + NADH => Glycerol 3-phosphate + NAD; enzyme: Glycerol-3-phosphate dehydrogenase [NAD(+)], cytoplasmic (GPD1)
2. Isotetradecanoyl-CoA + Glycerol 3-phosphate => Coenzyme A + LysoPA(i-14:0/0:0); enzyme: Glycerol-3-phosphate acyltransferase (GPAM)

Proteins
Glycerol-3-phosphate dehydrogenase [NAD(+)], cytoplasmic (GPD1, P21695); 1-Acyl-sn-glycerol-3-phosphate acyltransferase epsilon (AGPAT5, Q9NUQ2); Phosphatidate cytidylyltransferase 2 (CDS2, O95674); CDP-diacylglycerol--glycerol-3-phosphate 3-phosphatidyltransferase, mitochondrial (PGS1, Q32NB8); Phosphatidylglycerophosphatase and protein-tyrosine phosphatase 1 (PTPMT1, Q8WUK0); Cardiolipin synthase (CRLS1, Q9UJA2); Glycerol-3-phosphate acyltransferase

Genes in the diagram
GPAM

Metabolites
CDP-DG(i-20:0/i-21:0); Coenzyme A; Cytidine monophosphate; Cytidine triphosphate; Dihydroxyacetone phosphate; Glycerol 3-phosphate; Heptadecanoyl-CoA; Hydrogen Ion; Isotetradecanoyl-CoA; LysoPA(i-14:0/0:0); NAD; NADH; PG(16:0/16:0); Phosphate; Pyrophosphate; Water

References
PMID 16678169, PMID 21173190, PMID 22409430, PMID 18238778, PMID 16460752, PMID 24549054, PMID 7772607, PMID 14702039, PMID 17974005